Fructose and mannose metabolism in Propionibacterium acnes KPA171202
Subsystem of AGORA2 Propionibacterium acnes KPA171202, a genome-scale metabolic model of Propionibacterium acnes KPA171202, version 2.01. It holds 13 reactions and 12 genes.
Reactions are grouped by the subsystem they have in other AGORA2 strains.

- L-fucose ⇌ L-fuculose in the cytoplasm. L-fucose isomerase (EC 5.3.1.25), encoded by g.580.peg.2085 or g.580.peg.2025.
- ATP + L-fucose → ADP + L-Fucose 1-phosphate + proton in the cytoplasm. Fucokinase (EC 2.7.1.52), encoded by g.580.peg.706.
- ATP + D-Mannose → ADP + proton + D-Mannose 6-phosphate in the cytoplasm. Hexokinase (D-Mannose:ATP) (EC 2.7.1.1, 2.7.1.7), no gene assigned.
- D-Mannose 6-phosphate ⇌ D-Fructose 6-phosphate in the cytoplasm. Mannose-6-Phosphate Isomerase (EC 5.3.1.8), encoded by g.580.peg.2377 or g.580.peg.1973.
- GTP + proton + D-Mannose 1-phosphate → GDP-alpha-D-mannose(2-) + Diphosphate in the cytoplasm. mannose-1-phosphate guanylyltransferase (EC 2.7.7.13), encoded by g.580.peg.319 or g.580.peg.319.
- GDP + proton + D-Mannose 1-phosphate → GDP-alpha-D-mannose(2-) + hydrogenphosphate in the cytoplasm. Mannose-1-Phosphate Guanylyltransferase (GDP) (EC 2.7.7.22), no gene assigned.
- Water + mannotriose (beta-1,4) ⇌ D-Galactose + Melibiose in the cytoplasm. Alpha-galactosidase (EC 3.2.1.22), encoded by g.580.peg.1180.
- D-Mannose 1-phosphate → D-Mannose 6-phosphate in the cytoplasm. Phosphomannomutase, irreversible, no gene assigned.
- Nicotinamide adenine dinucleotide + D-glucitol → D-Fructose + proton + Nicotinamide adenine dinucleotide - reduced in the cytoplasm. D-Sorbitol Dehydrogenase (D-Fructose Producing) (EC 1.1.1.14, 1.1.1.15), encoded by g.580.peg.2266.
- ATP + D-Fructose → ADP + D-Fructose 1-phosphate + proton in the cytoplasm. Ketohexokinase (EC 2.7.1.3), encoded by g.580.peg.815.
- D-Fructose 1-phosphate ⇌ Dihydroxyacetone phosphate + D-Glyceraldehyde in the cytoplasm. D-Fructose 1-Phosphate D-Glyceraldehyde-3-Phosphate-Lyase (EC 4.1.2.13), encoded by g.580.peg.1063.
- ATP + D-Glyceraldehyde → ADP + Glyceraldehyde 3-phosphate + proton in the cytoplasm. Triokinase (EC 2.7.1.28), encoded by g.580.peg.1083.
- D-glucose ⇌ D-Fructose in the cytoplasm. xylose isomerase (EC 5.3.1.5), encoded by g.580.peg.1121.